kegg_model (ArnaudBelcour/kegg2bipartitegraph): Terpentecin biosynthesis, GGAP => terpentecin
Organism: an organism or community that the file does not name
3 reactions and 2 genes.

1. terpentedienyl-diphosphate lyase (decyclizing) (R09714)
   Geranylgeranyl diphosphate => Terpentedienyl diphosphate  (cytosol)
   Genes: K19835

2. terpentedienyl-diphosphate diphosphate-lyase (terpentetriene-forming) (R09684)
   Terpentedienyl diphosphate => Terpentetriene + Diphosphate  (cytosol)
   Genes: K19834

3. R11069
   Terpentetriene => Terpentecin  (cytosol)